Cardiolipin Biosynthesis CL(18:0/20:3(11Z,14Z,17Z)/16:1(9Z)/18:2(9Z,12Z)) (SMP0290680)

Organism: Mus musculus
Category: Metabolite Pathway / Metabolic

Description
Cardiolipin (CL) is an important component of the inner mitochondrial membrane where it constitutes about 20% of the total lipid composition. It is essential for the optimal function of numerous enzymes that are involved in mitochondrial energy metabolism (Wikipedia). Cardiolipin biosynthesis occurs mainly in the mitochondria, but there also exists an alternative synthesis route for CDP-diacylglycerol that takes place in the endoplasmic reticulum. This second route may supplement this pathway. All membrane-localized enzymes are coloured dark green in the image. First, dihydroxyacetone phosphate (or glycerone phosphate) from glycolysis is used by the cytosolic enzyme glycerol-3-phosphate dehydrogenase [NAD(+)] to synthesize sn-glycerol 3-phosphate. Second, the mitochondrial outer membrane enzyme glycerol-3-phosphate acyltransferase esterifies an acyl-group to the sn-1 position of sn-glycerol 3-phosphate to form 1-acyl-sn-glycerol 3-phosphate (lysophosphatidic acid or LPA). Third, the enzyme 1-acyl-sn-glycerol-3-phosphate acyltransferase converts LPA into phosphatidic acid (PA or 1,2-diacyl-sn-glycerol 3-phosphate) by esterifying an acyl-group to the sn-2 position of the glycerol backbone. PA is then transferred to the inner mitochondrial membrane to continue cardiolipin synthesis. Fourth, magnesium-dependent phosphatidate cytidylyltransferase catalyzes the conversion of PA into CDP-diacylglycerol. Fifth, CDP-diacylglycerol--glycerol-3-phosphate 3-phosphatidyltransferase synthesizes phosphatidylglycerophosphate (PGP). Sixth, phosphatidylglycerophosphatase and protein-tyrosine phosphatase dephosphorylates PGP to form phosphatidylglycerol (PG). Last, cardiolipin synthase catalyzes the synthesis of cardiolipin by transferring a phosphatidyl group from a second CDP-diacylglycerol to PG. It requires a divalent metal cation cofactor.

Reactions among these elements
1. Dihydroxyacetone phosphate + NADH => Glycerol 3-phosphate + NAD; catalysed by Glycerol-3-phosphate dehydrogenase [NAD(+)], cytoplasmic (Gpd1)

Proteins
Glycerol-3-phosphate dehydrogenase [NAD(+)], cytoplasmic (Gpd1, P13707); Glycerol-3-phosphate dehydrogenase [NAD(+)], cytoplasmic (Gpd1, Q5DTS5); 1-Acyl-sn-glycerol-3-phosphate acyltransferase epsilon (Agpat5, Q9D1E8); 1-acyl-sn-glycerol-3-phosphate acyltransferase epsilon (Agpat5, Q8CGN6); Phosphatidate cytidylyltransferase 2 (Cds2, Q99L43); Phosphatidate cytidylyltransferase 2 (Cds2, Q6NSU1); CDP-diacylglycerol--glycerol-3-phosphate 3-phosphatidyltransferase, mitochondrial (Pgs1, Q8BHF7); CDP-diacylglycerol--glycerol-3-phosphate 3-phosphatidyltransferase, mitochondrial (Pgs1, Q8R4R7); Phosphatidylglycerophosphatase and protein-tyrosine phosphatase 1 (Ptpmt1, Q66GT5); Phosphatidylglycerophosphatase and protein-tyrosine phosphatase 1 (Ptpmt1, Q9D622); Glycerol-3-phosphate acyltransferase; Cardiolipin synthase

Genes in the diagram
Gpam, Crls1

Metabolites
CDP-DG(16:1(9Z)/18:2(9Z,12Z)); Coenzyme A; Cytidine monophosphate; Cytidine triphosphate; Dihydroxyacetone phosphate; Eicosatrienoyl-CoA; Glycerol 3-phosphate; Heptadecanoyl-CoA; Hydrogen Ion; LysoPA(18:0/0:0); NAD; NADH; PG(16:0/16:0); Phosphate; Pyrophosphate; Water

References
PMID 3027100, PMID 3755721, PMID 3015943, PMID 1721057, PMID 16682971, PMID 16141072